carveme_model (zimmmermann-kogadeeva-group/GEMsembler), a genome-scale metabolic model of an organism or community that the file does not name: subsystems with one or two reactions
The model file names no subsystems; reactions are grouped by the subsystem or pathway that their identifiers have in BiGG, VMH, KEGG or MetaCyc, so a group may be only a fragment of its pathway.

1. 3-Aminopropanoate 2-oxoglutarate aminotransferase
   2-Oxoglutarate + Beta-Alanine <-> L-Glutamate + Malonate semialdehyde  (cytosol)
   Genes: WP_011101522.1
2. MSADC
   H+ + Malonate semialdehyde <-> Acetaldehyde + CO2  (cytosol)
Subsystem: Alanine, aspartate and glutamate metabolism

1. 4-Aminobutyraldehyde:NAD+ oxidoreductase, EC 1.2.1.3
   4-Aminobutanal + H2O + NADP+ <-> 4-Aminobutanoate + 2 H+ + NADPH  (cytosol)
Subsystem: Urea cycle and metabolism of amino groups

1. GABA transport via ABC system  periplasm
   4-Aminobutanoate [periplasm] + ATP [cytosol] + H2O [cytosol] -> 4-Aminobutanoate [cytosol] + ADP [cytosol] + H+ [cytosol] + Phosphate [cytosol]
   Genes: WP_011101360.1
Subsystem: Transport, ABC system

1. Acetyl-CoA C-acetyltransferase, EC 2.3.1.9
   2 Acetyl-CoA <-> Acetoacetyl-CoA + CoA  (cytosol)
2. Acetyl-CoA carboxylase, EC 6.4.1.2
   Acetyl-CoA + ATP + Bicarbonate -> ADP + H+ + Malonyl CoA + Phosphate  (cytosol)
   Genes: WP_003641936.1 or WP_003645119.1 or WP_011101068.1 or WP_011101069.1 or WP_011101502.1 or (WP_003640919.1 and WP_011101502.1) or (WP_003641936.1 and WP_011101068.1) or (WP_011101069.1 and WP_011101502.1) or (WP_003640414.1 and WP_011101069.1 and WP_011101502.1) or (WP_003641936.1 and WP_011101069.1 and WP_011101502.1) or (WP_003640414.1 and WP_003645118.1 and WP_003645119.1 and WP_011101502.1) or (WP_003640414.1 and WP_003645118.1 and WP_003645119.1 and WP_011100966.1 and WP_011101502.1)
Subsystem: Membrane Lipid Metabolism

1. [acyl-carrier-protein] phosphodiesterase, EC 3.1.4.14
   Acyl carrier protein + H2O -> Apoprotein + H+ + Pantetheine 4'-phosphate  (cytosol)
   Genes: WP_011100869.1
Subsystem: Vitamins & Cofactor Biosynthesis

1. Acylphosphatase (2), EC 3.6.1.7
   Acetyl phosphate + H2O -> Acetate + H+ + Phosphate  (cytosol)
   Genes: WP_003638559.1
Subsystem: Pyruvate Met

1. Adenylate kinase (d form)
   DAMP + DATP <-> 2 DADP  (cytosol)
   Genes: WP_003644093.1
2. Sulfate adenylyltransferase, EC 2.7.7.4
   ATP + H+ + Sulfate -> Adenosine 5'-phosphosulfate + Diphosphate  (cytosol)
   Genes: WP_011101379.1
Subsystem: Nucleotides

1. 2 aminoethylphosphonate pyruvate transaminase, EC 2.6.1.37
   2-Aminoethylphosphonate + Pyruvate -> Phosphonoacetaldehyde + L-Alanine + H+  (cytosol)
   Genes: WP_003644906.1
2. Phosphonoacetaldehyde hydrolase, EC 3.11.1.1
   Phosphonoacetaldehyde + H2O -> Acetaldehyde + Phosphate  (cytosol)
   Genes: WP_003644906.1 or WP_011101141.1
Subsystem: aminophosphonate metabolism

1. 4 amino 5 hydroxymethyl 2 methylpyrimidine synthetase
   5-amino-1-(5-phospho-D-ribosyl)imidazole + H2O -> 4-Amino-5-hydroxymethyl-2-methylpyrimidine + Glycolaldehyde + 0.5 O2 + Phosphate  (cytosol)
   Genes: WP_003644095.1 or WP_011101977.1
Subsystem: Coenzymes and prosthetic groups

1. Phosphoribosylaminoimidazole carboxylase  ATP dependent
   5-amino-1-(5-phospho-D-ribosyl)imidazole + ATP + CO2 + H2O -> 5-amino-1-(5-phospho-D-ribosyl)imidazole-4-carboxylate + ADP + 2 H+ + Phosphate  (cytosol)
   Genes: WP_003645861.1 or (WP_003645861.1 and WP_011101896.1)
Subsystem: Purine metabolism (De novo)

1. Phosphoribosylaminoimidazole carboxylase, EC 4.1.1.21
   5-amino-1-(5-phospho-D-ribosyl)imidazole + CO2 <-> 5-amino-1-(5-phospho-D-ribosyl)imidazole-4-carboxylate + H+  (cytosol)
   Genes: WP_003645861.1
Subsystem: IMP Biosynthesis

1. Aldose reductase (methylglyoxal), EC 1.1.1.-
   H+ + Methylglyoxal + NADPH -> Acetol cytosol + NADP+  (cytosol)
   Genes: WP_003642522.1 or WP_003642839.1 or WP_003643068.1 or WP_011100923.1 or WP_011101829.1
2. L-Lactaldehyde:NADP+ 1-oxidoreductase, EC 1.1.1.283, 1.2.1.49
   H+ + Methylglyoxal + NADPH -> L-Lactaldehyde + NADP+  (cytosol)
   Genes: WP_003642344.1
Subsystem: Methylglyoxal Metabolism

1. AMMQLT8_2
   2-Demethylmenaquinol 8 + S-Adenosyl-L-methionine -> S-Adenosyl-L-homocysteine + 3 H+ + Menaquinone 8  (cytosol)
2. R05611
   All-trans-Heptaprenyl diphosphate + Isopentenyl diphosphate -> All-trans-Octaprenyl diphosphate + Diphosphate  (cytosol)
Subsystem: Ubiquinone and other terpenoid-quinone biosynthesis

1. Anthranilate synthase 2, EC 4.1.3.27
   Chorismate + Ammonium -> Anthranilate + H2O + H+ + Pyruvate  (cytosol)
   Genes: WP_003640393.1 or WP_011101488.1
2. SKDH_1
   3-Dehydroshikimate + H+ + NADH -> NAD+ + Shikimate  (cytosol)
   Genes: WP_011102191.1
Subsystem: Phenylalanine, tyrosine and tryptophan biosynthesis

1. Adenosine 5'-phosphosulfate reductase;, EC 1.8.4.10
   Adenosine 5'-phosphosulfate + Reduced thioredoxin -> AMP + 2 H+ + Sulfite + Oxidized thioredoxin  (cytosol)
   Genes: WP_003642657.1
Subsystem: Sulfur metabolism

1. Arabinose reductase, EC 1.1.1.2, 1.1.1.21
   L-Arabinose + H+ + NADPH -> L Arabinitol + NADP+  (cytosol)
   Genes: WP_011100923.1 or WP_011102149.1
Subsystem: Pentose and glucuronate interconversions

1. Arsenate transporter (extracellular to periplasm)
   Arsenate [extracellular space] <-> Arsenate [periplasm]
2. Maltohexaose transport via diffusion (extracellular to periplasm) irreversible
   Maltohexaose [extracellular space] -> Maltohexaose [periplasm]
Subsystem: Transport, Outer Membrane

1. Arsenate reductase (thioredoxin), EC 1.20.4.1, 1.20.4.4
   Arsenate + Reduced thioredoxin + 2 H+ -> Arsenite + H2O + Oxidized thioredoxin  (cytosol)
   Genes: WP_003641672.1
Subsystem: arsenate detoxification II

1. Benzoate CoA ligase, EC 6.2.1.25
   ATP + Benzoate + CoA + 4 H+ -> AMP + Benzoyl-CoA + Diphosphate  (cytosol)
2. Benzoylsuccinyl-CoA thiolase
   CoA + 4 H+ + O-Succinylbenzoyl-CoA <-> Benzoyl-CoA + Succinyl-CoA  (cytosol)
Subsystem: Aromatic Compound degradation

1. Catalase, EC 1.11.1.21, 1.11.1.6
   2 Hydrogen peroxide -> 2 H2O + O2  (cytosol)
   Genes: WP_011102230.1
Subsystem: ROS Detoxification

1. Celluase
   Cellulose (n=6 repeating units) + 2 H2O -> 3 Cellobiose  (cytosol)
Subsystem: Cellulose Metabolism

1. CHOLINE-SULFATASE-RXN, EC 3.1.6.6
   Choline sulfate + H2O -> Choline + H+ + Sulfate  (cytosol)
2. Gamma glutamyl gamma aminobutyric acid dehydrogenase
   Gamma-glutamyl-gamma-butyraldehyde + H2O + NAD+ <-> Gamma-glutamyl-gamma aminobutyric acid + 2 H+ + NADH  (cytosol)
Subsystem: Alternate Carbon and Nitrogen source, Amines and Polyamines Metabolism

1. Copper  Cu2  transport out via proton antiport  periplasm
   Copper [cytosol] + H+ [periplasm] + Potassium [periplasm] -> Copper [periplasm] + H+ [cytosol] + Potassium [cytosol]
   Genes: WP_003642507.1
Subsystem: Heavy Metal Tolerance

1. D Amino acid dehydrogenase  D met
   FAD + H2O + D-Methionine -> 2-keto-4-methylthiobutyrate + FADH2 + Ammonium  (cytosol)
Subsystem: Alternate Carbon and Nitrogen source, D Amino acids Metabolism

1. Dihydroneopterin aldolase
   Dihydroneopterin -> 2 Amino 4 hydroxy 6 hydroxymethyl 7 8 dihydropteridine + Glycolaldehyde  (cytosol)
   Genes: WP_003643485.1
2. Dihydropteroate synthase
   2 Amino 4 hydroxy 6 hydroxymethyl 7 8 dihydropteridine + 4-Aminobenzoate -> Dihydropteroate + H2O  (cytosol)
   Genes: WP_003642512.1
Subsystem: Folate biosynthesis

1. Enolase-phosphatase E1, EC 3.1.3.77
   2,3-diketo-5-methylthio-1-phosphopentane + H2O -> 1,2-Dihydroxy-5-(methylthio)pent-1-en-3-one + Phosphate  (cytosol)
Subsystem: Methionine Salvage

1. Fatty acid  CoA ligase  hexadecanoate, EC 6.2.1.3
   ATP + CoA + Hexadecanoate (n-C16:0) -> AMP + Palmitoyl-CoA (n-C16:0CoA) + Diphosphate  (cytosol)
Subsystem: Fatty acid activation

1. FmnRD dependent monooxygenase  methanesulfonate
   Flavin mononucleotide reduced C17H21N4O9P + Methanesulfonate + O2 -> Formaldehyde + FMN C17H19N4O9P + H2O + H+ + Sulfite  (cytosol)
2. Sulfite reductase  NADPH2, EC 1.8.1.2
   3 H2O + Hydrogen sulfide + 3 NADP+ <-> 5 H+ + 3 NADPH + Sulfite  (cytosol)
   Genes: WP_011101423.1
Subsystem: Phosphate and sulfur

1. Ferredoxin---NADP+ reductase, EC 1.18.1.2
   2 Reduced ferredoxin + H+ + NADP+ <-> 2 Oxidized ferredoxin + NADPH  (cytosol)
   Genes: WP_011101423.1
Subsystem: Photosynthesis

1. Glycerol-3-phosphate cytidylyltransferase, EC 2.7.7.39
   CTP + Glycerol 3-phosphate + H+ -> CDPglycerol + Diphosphate  (cytosol)
   Genes: WP_003643222.1
Subsystem: Teichoic acid biosynthesis

1. Glycine-cleavage complex, EC 1.4.4.2
   Glycine + H+ + Lipoylprotein S2X -> S Aminomethyldihydrolipoylprotein CH6NS2X + CO2  (cytosol)
   Genes: WP_011100958.1
Subsystem: Glycine, serine and threonine metabolism

1. Glycine cleavage complex, EC 2.1.2.10
   S Aminomethyldihydrolipoylprotein CH6NS2X + 5,6,7,8-Tetrahydrofolate -> Dihydrolipolprotein H2S2X + 5,10-Methylenetetrahydrofolate + Ammonium  (cytosol)
   Genes: WP_011100958.1
Subsystem: One carbon pool by folate

1. GCDH
   Glutaryl-CoA mitochondria <-> Crotonoyl-CoA + CO2 + H+  (cytosol)
Subsystem: Lysine degradation

1. 4-aminobutyrate/glutamate antiport
   4-Aminobutanoate [cytosol] + L-Glutamate [extracellular space] <-> 4-Aminobutanoate [extracellular space] + L-Glutamate [cytosol]
   Genes: WP_003642526.1
Subsystem: Putative Transporters

1. Glycerate kinase, EC 2.7.1.31
   ATP + (R)-Glycerate -> 3-Phospho-D-glycerate + ADP + H+  (cytosol)
   Genes: WP_011102099.1
Subsystem: Glyoxylate Metabolism

1. Glutathione peridoxase, EC 1.11.1.9
   2 Reduced glutathione + Hydrogen peroxide -> Oxidized glutathione + 2 H2O  (cytosol)
   Genes: WP_003646371.1
Subsystem: Glutathione metabolism

1. Bidirectional [NiFe] Hydrogenase, EC 1.12.1.3, 1.12.1.5
   H+ + NADPH <-> Hydrogen + NADP+  (cytosol)
Subsystem: Hydrogen production

1. Hydroxymethylglutaryl CoA synthase, EC 2.3.3.10
   Acetoacetyl-CoA + Acetyl-CoA + H2O -> CoA + H+ + Hydroxymethylglutaryl CoA  (cytosol)
   Genes: WP_011101645.1
Subsystem: Cholesterol metabolism

1. 3-Mercaptopyruvate:Cyanide Sulfurtransferase
   Mercaptopyruvate + Sulfite -> Pyruvate + Thiosulfate  (cytosol)
Subsystem: Sulfite metabolism

1. B-ketoacyl synthetase (palmitate, n-C16:0), EC 2.3.1.41, 2.3.1.85
   Acetyl-CoA + 20 H+ + 7 Malonyl CoA + 14 NADPH -> 7 CO2 + 8 CoA + 6 H2O + Hexadecanoate (n-C16:0) + 14 NADP+  (cytosol)
   Genes: WP_003644335.1 or (WP_003644335.1 and WP_011102015.1) or (WP_003640415.1 and WP_003644335.1 and WP_011102015.1)
Subsystem: Fatty acid elongation

1. MECDPDH4E
   2-C-methyl-D-erythritol 2,4-cyclodiphosphate + Reduced ferredoxin + H+ <-> Oxidized ferredoxin + 1-hydroxy-2-methyl-2-(E)-butenyl 4-diphosphate + H2O  (cytosol)
Subsystem: Terpenoid backbone biosynthesis

1. 2-C-methyl-D-erythritol 4-phosphate cytidylyltransferase
   2-C-methyl-D-erythritol 4-phosphate + CTP + H+ -> 4-(cytidine 5'-diphospho)-2-C-methyl-D-erythritol + Diphosphate  (cytosol)
   Genes: WP_011101561.1
Subsystem: Cofactor and Prosthetic Group Biosynthesis, Terpenoid backbone biosynthesis

1. Myo Inositol 1 phosphate synthase, EC 5.5.1.4
   D-Glucose 6-phosphate -> 1D-myo-Inositol 1-phosphate  (cytosol)
Subsystem: Inositol phosphate metabolism

1. NAPRTase (rev), EC 2.4.2.11
   H+ + Nicotinate + 5-Phospho-alpha-D-ribose 1-diphosphate <-> Nicotinate D-ribonucleotide + Diphosphate  (cytosol)
   Genes: WP_011101056.1 or WP_011101911.1
Subsystem: Nicotinate and nicotinamide metabolism

1. Ammomnium proton dissociation
   H+ + Ammonia <-> Ammonium  (cytosol)
   Genes: none (spontaneous)
Subsystem: Other

1. Nucleoside-triphosphatase (ATP), EC 3.6.1.15, 3.6.1.3, 3.6.1.5, 3.6.1.8, 3.6.3.1, 3.6.3.10, 3.6.3.11, 3.6.3.12, 3.6.3.14, 3.6.3.15, 3.6.3.16, 3.6.3.17, 3.6.3.18, 3.6.3.19, 3.6.3.2, 3.6.3.20, 3.6.3.21, 3.6.3.22, 3.6.3.23, 3.6.3.24, 3.6.3.25, 3.6.3.26, 3.6.3.27, 3.6.3.28, 3.6.3.29, 3.6.3.3, 3.6.3.30, 3.6.3.31, 3.6.3.32, 3.6.3.33, 3.6.3.34, 3.6.3.35, 3.6.3.36, 3.6.3.37, 3.6.3.38, 3.6.3.39, 3.6.3.4, 3.6.3.40, 3.6.3.41, 3.6.3.42, 3.6.3.43, 3.6.3.44, 3.6.3.46, 3.6.3.47, 3.6.3.48, 3.6.3.49, 3.6.3.5, 3.6.3.50, 3.6.3.51, 3.6.3.52, 3.6.3.53, 3.6.3.54, 3.6.3.6, 3.6.3.7, 3.6.3.8, 3.6.3.9, 3.6.4.1, 3.6.4.10, 3.6.4.11, 3.6.4.12, 3.6.4.13, 3.6.4.2, 3.6.4.3, 3.6.4.4, 3.6.4.5, 3.6.4.6, 3.6.4.7, 3.6.4.8, 3.6.4.9
   ATP + H2O -> ADP + H+ + Phosphate  (cytosol)
   Genes: WP_011101507.1 or WP_011101636.1
2. ATP maintenance requirement, EC 3.6.1.15, 3.6.1.3, 3.6.1.5
   ATP + H2O -> ADP + H+ + Phosphate  (cytosol)
Subsystem: Biomass and maintenance functions

1. Pyruvate carboxylase, EC 6.4.1.1
   ATP + Bicarbonate + Pyruvate -> ADP + H+ + Oxaloacetate + Phosphate  (cytosol)
   Genes: WP_011101068.1 or WP_011101664.1
2. Pyruvate dehydrogenase (dihydrolipoamide dehydrogenase) reversible, EC 1.8.1.4
   Dihydrolipoamide + NAD+ -> H+ + Lipoamide + NADH  (cytosol)
   Genes: WP_003640822.1
Subsystem: TCA cycle

1. Pyruvate dehydrogenase (dihydrolipoamide) reversible, EC 2.3.1.12, 2.3.1.168
   S-Acetyldihydrolipoamide + CoA <-> Acetyl-CoA + Dihydrolipoamide  (cytosol)
   Genes: WP_011101671.1
Subsystem: Gluconeogenesis

1. Pyridoxamine-pyruvic transaminase
   Pyridoxamine + Pyruvate <-> L-Alanine + Pyridoxal  (cytosol)
Subsystem: Vitamin B6 metabolism

1. Phosphoketolase (fructose-6-phosphate utilizing)
   D-Fructose 6-phosphate + Phosphate -> Acetyl phosphate + D-Erythrose 4-phosphate + H2O  (cytosol)
   Genes: WP_003642912.1 or WP_011101870.1
Subsystem: Calvin cycle/Pentose phosphate pathway

1. Polyphosphate utilization  GDP dependent
   47 GDP + Polyphosphate 50 -> 47 GTP + Inorganic triphosphate  (cytosol)
   Genes: WP_003641095.1
2. Polyphosphate kinase  PolyP synthesis
   47 ATP + Inorganic triphosphate <-> 47 ADP + Polyphosphate 50  (cytosol)
   Genes: WP_003641095.1
Subsystem: Inorganic polyphosphates metabolism

1. Phosphopantothenate-cysteine ligase, EC 6.3.2.5
   D-4'-Phosphopantothenate + CTP + L-Cysteine -> N-((R)-4-Phosphopantothenoyl)-L-cysteine + CDP + H+ + Phosphate  (cytosol)
   Genes: WP_024521523.1
Subsystem: Vitamins and Cofactor Biosynthesis

1. Phenylpyruvate decarboxylase, EC 4.1.1.-, 4.1.1.43
   H+ + Phenylpyruvate -> CO2 + Phenylacetaldehyde  (cytosol)
   Genes: WP_003641609.1
Subsystem: Aromatic Compounds Degradation, Phenylacetyl CoA Catabolom

1. Pseudouridylate synthase
   Alpha-D-Ribose 5-phosphate + Uracil -> H2O + Pseudouridine 5 phosphate  (cytosol)
Subsystem: Translation

1. Raffinose hydrolyzing enzyme, EC 3.2.1.26
   H2O + Raffinose -> D-Fructose + Melibiose  (cytosol)
   Genes: WP_011100912.1
Subsystem: Raffinose Metabolism

1. Succinate:fumarate antiporter
   Fumarate [extracellular space] + Succinate [cytosol] <-> Fumarate [cytosol] + Succinate [extracellular space]
Subsystem: FUM transport

1. Thiamin phosphatase, EC 3.1.3.2
   H2O + Thiamin monophosphate -> Phosphate + Thiamin  (cytosol)
2. Thiamine diphosphokinase, EC 2.7.6.2
   ATP + Thiamin -> AMP + H+ + Thiamine diphosphate  (cytosol)
   Genes: WP_003645150.1
Subsystem: Thiamine metabolism

1. Tryptophan transaminase, EC 2.6.1.27
   2-Oxoglutarate + L-Tryptophan <-> L-Glutamate + Indolepyruvate  (cytosol)
   Genes: WP_003643296.1 or WP_033608875.1
Subsystem: Tryptophan metabolism

1. UDP-N-acetyl-D-glucosamine 2-epimerase (Hydrolysis), EC 3.2.1.183, 5.1.3.14, 5.1.3.7
   H2O + UDP-N-acetyl-D-glucosamine <-> N-Acetyl-D-mannosamine + H+ + UDP  (cytosol)
   Genes: WP_003646267.1 or WP_011101301.1
2. UDP-N-acetylglucosamine 4-epimerase, EC 5.1.3.2, 5.1.3.7
   UDP-N-acetyl-D-glucosamine <-> UDP-N-acetyl-D-galactosamine  (cytosol)
   Genes: WP_011101301.1
Subsystem: Aminosugar metabolism

1. Cation Diffusion Facilitator (Cdf) Tcdb:2.A.4.2.3
   Zinc [extracellular space] -> Zinc [cytosol]
   Genes: WP_003646585.1 or WP_011101459.1
Subsystem: Channel-type facilitator